A KEGG organism pathway
Organism: Leclercia sp. W6 (Prokaryotes > Bacteria > Enterobacteria > Leclercia)
Derived from the reference map by orthology, which does not show that the pathway is active here.

Reaction sequence 1
Step 1: L-Aspartate => Iminoaspartate. L-Aspartate + Oxygen <=> Iminoaspartate + Hydrogen peroxide (R00481, EC 1.4.3.16). Catalysed by L-aspartate oxidase: DVA43_00275. Alternatively: L-Aspartate + NAD+ <=> Iminoaspartate + NADH + H+ (R07410, EC 1.4.1.21). Catalysed by aspartate dehydrogenase: DVA43_22585. Alternatively: L-Aspartate + NADP+ <=> Iminoaspartate + NADPH + H+ (R07407, EC 1.4.1.21). Catalysed by aspartate dehydrogenase: DVA43_22585.
Step 2: Iminoaspartate => Quinolinate. Quinolinate + 2 H2O + Orthophosphate <=> Iminoaspartate + Glycerone phosphate (R04292, EC 2.5.1.72). Catalysed by quinolinate synthase: DVA43_11215.
Step 3: Quinolinate => Nicotinate D-ribonucleotide. Nicotinate D-ribonucleotide + Diphosphate + CO2 <=> Quinolinate + 5-Phospho-alpha-D-ribose 1-diphosphate (R03348, EC 2.4.2.19). Catalysed by nicotinate-nucleotide pyrophosphorylase (carboxylating): DVA43_13960.
Step 4: Nicotinate D-ribonucleotide <=> Deamino-NAD+. ATP + Nicotinate D-ribonucleotide <=> Diphosphate + Deamino-NAD+ (R03005, EC 2.7.7.1, 2.7.7.18). Catalysed by nicotinate-nucleotide adenylyltransferase: DVA43_11615; HTH-type transcriptional regulator, transcriptional repressor of NAD biosynthesis genes: DVA43_14485.
Step 5: Deamino-NAD+ => NAD+. ATP + Deamino-NAD+ + Ammonia <=> AMP + Diphosphate + NAD+ (R00189, EC 6.3.1.5). Catalysed by NAD+ synthase: DVA43_08325.

Further reactions
* Succinate semialdehyde => Succinate. Succinate semialdehyde + NAD+ + H2O <=> Succinate + NADH + H+ (R00713, EC 1.2.1.16, 1.2.1.24). Catalysed by succinate-semialdehyde dehydrogenase / glutarate-semialdehyde dehydrogenase: DVA43_14880, DVA43_15165, DVA43_20500; succinate-semialdehyde dehydrogenase: DVA43_06605.
* Succinate semialdehyde => Succinate. Succinate semialdehyde + NADP+ + H2O <=> Succinate + NADPH + H+ (R00714, EC 1.2.1.16, 1.2.1.79). Catalysed by succinate-semialdehyde dehydrogenase / glutarate-semialdehyde dehydrogenase: DVA43_14880, DVA43_15165, DVA43_20500; succinate-semialdehyde dehydrogenase: DVA43_06605.
* Nicotinate D-ribonucleotide <=> Nicotinate. Nicotinate D-ribonucleotide + Diphosphate + ADP + Orthophosphate <=> Nicotinate + 5-Phospho-alpha-D-ribose 1-diphosphate + ATP + H2O + H+ (R01724, EC 6.3.4.21). Catalysed by nicotinate phosphoribosyltransferase: pncB (DVA43_09955).
* Nicotinate D-ribonucleotide => Nicotinate D-ribonucleoside. Nicotinate D-ribonucleotide + H2O <=> Nicotinate D-ribonucleoside + Orthophosphate (R03346, EC 3.1.3.5). Catalysed by 5'-nucleotidase: DVA43_11495; 5'/3'-nucleotidase: DVA43_23320; 5'-nucleotidase / UDP-sugar diphosphatase: DVA43_12450.
* Nicotinate D-ribonucleoside <=> Nicotinate. Nicotinate D-ribonucleoside + Orthophosphate <=> Nicotinate + alpha-D-Ribose 1-phosphate + H+ (R02295, EC 2.4.2.1). Catalysed by purine-nucleoside phosphorylase: deoD (DVA43_14515).
* Deamino-NAD+ => Nicotinate D-ribonucleotide. Deamino-NAD+ + H2O <=> AMP + Nicotinate D-ribonucleotide (R03004, EC 3.6.1.22, 3.6.1.9). Catalysed by NAD+ diphosphatase: DVA43_16525; nucleoside triphosphate diphosphatase: DVA43_23200.
* Nicotinamide => Nicotinate. Nicotinamide + H2O <=> Nicotinate + Ammonia (R01268, EC 3.5.1.19). Catalysed by nicotinamidase/pyrazinamidase: DVA43_08450.
* NAD+ => Nicotinamide D-ribonucleotide. NAD+ + H2O <=> AMP + Nicotinamide D-ribonucleotide (R00103, EC 3.6.1.22, 3.6.1.9). Catalysed by NAD+ diphosphatase: DVA43_16525; nucleoside triphosphate diphosphatase: DVA43_23200.
* Nicotinamide D-ribonucleotide <=> NAD+. ATP + Nicotinamide D-ribonucleotide <=> Diphosphate + NAD+ (R00137, EC 2.7.7.1, 2.7.7.18). Catalysed by nicotinate-nucleotide adenylyltransferase: DVA43_11615; HTH-type transcriptional regulator, transcriptional repressor of NAD biosynthesis genes: DVA43_14485.
* NAD+ => NADP+. ATP + NAD+ <=> ADP + NADP+ (R00104, EC 2.7.1.23). Catalysed by NAD+ kinase: DVA43_24300.
* NAD+ <=> NADP+. NADPH + NAD+ <=> NADP+ + NADH (R00112, EC 1.6.1.1). Catalysed by NAD(P) transhydrogenase: DVA43_18635.
* NAD+ => Nicotinamide. NAD+ + Histone N6-acetyl-L-lysine + H2O <=> Nicotinamide + Histone-L-lysine + O-Acetyl-ADP-ribose + H+ (R10633, EC 2.3.1.286). Catalysed by NAD-dependent protein deacetylase/lipoamidase: DVA43_08945.
* NAD+ => Nicotinamide. NAD+ + Protein N6-acetyl-L-lysine + H2O <=> Nicotinamide + Protein lysine + O-Acetyl-ADP-ribose + H+ (R10634, EC 2.3.1.286). Catalysed by NAD-dependent protein deacetylase/lipoamidase: DVA43_08945.
* NAD+ <=> NADP+. NADPH + NAD+ + H+ <=> NADP+ + NADH + H+ (R13176, EC 7.1.1.1). Catalysed by proton-translocating NAD(P)+ transhydrogenase subunit alpha: pntA (DVA43_07525); proton-translocating NAD(P)+ transhydrogenase subunit beta: DVA43_07520.
* Nicotinamide D-ribonucleotide => Nicotinate D-ribonucleotide. Nicotinamide D-ribonucleotide + H2O <=> Nicotinate D-ribonucleotide + Ammonia (R02322, EC 3.5.1.42). Catalysed by nicotinamide-nucleotide amidase: DVA43_23485.
* Nicotinamide D-ribonucleotide => Nicotinamide-beta-riboside. Nicotinamide D-ribonucleotide + H2O <=> Nicotinamide-beta-riboside + Orthophosphate (R02323, EC 3.1.3.5). Catalysed by 5'-nucleotidase: DVA43_11495; 5'/3'-nucleotidase: DVA43_23320; 5'-nucleotidase / UDP-sugar diphosphatase: DVA43_12450.
* Nicotinamide-beta-riboside <=> Nicotinamide. Nicotinamide-beta-riboside + Orthophosphate <=> Nicotinamide + alpha-D-Ribose 1-phosphate (R02294, EC 2.4.2.1). Catalysed by purine-nucleoside phosphorylase: deoD.
* Nicotinamide-beta-riboside => Nicotinamide D-ribonucleotide. ATP + Nicotinamide-beta-riboside <=> ADP + Nicotinamide D-ribonucleotide (R02324, EC 2.7.1.22). Catalysed by HTH-type transcriptional regulator, transcriptional repressor of NAD biosynthesis genes: DVA43_14485.

Compounds on the reference map, across all species
NAD+; NADP+; Pyruvate; Succinate; L-Aspartate; Glycerone phosphate; Fumarate; Nicotinamide; Propanoate; Succinate semialdehyde; Nicotinate; 4-Aminobutanoate; Nicotinamide D-ribonucleotide; Nicotine; Deamino-NAD+; 2,3-Dimethylmaleate; 6-Hydroxynicotinate; (S)-6-Hydroxynicotine; 2,5-Dihydroxypyridine; Nicotinate D-ribonucleotide; 6-Hydroxypseudooxynicotine; Maleic acid; Maleamate; Methylitaconate; 1-Methylnicotinamide; 2-Methyleneglutarate; (R)-6-Hydroxynicotine; 2,6-Dihydroxypyridine; Nicotinamide-beta-riboside; 2,3,6-Trihydroxypyridine; (2R,3S)-2,3-Dimethylmalate; Quinolinate; 6-Oxo-1,4,5,6-tetrahydronicotinate; Nicotinurate; Iminoaspartate; Nicotinate D-ribonucleoside; N1-Methyl-2-pyridone-5-carboxamide; N1-Methyl-4-pyridone-5-carboxamide; 1-Methylpyrrolinium; 2,6-Dihydroxynicotinate; 2,6-Dihydroxypseudooxynicotine; 4-Methylaminobutyrate; 2,6-Dihydroxy-N-methylmyosmine; Blue pigment; 2-Formylglutarate; (R)-Nicotine; (S)-2-(Hydroxymethyl)glutarate; N-Formylmaleamic acid; 4-Oxo-1-(3-pyridyl)-1-butanone; 3-Succinoylpyridine; 6-Hydroxy-3-succinoylpyridine; Pseudooxynicotine; 3,3'-Bipyridine-2,2',5,5',6,6'-hexol; 5-(N-Methyl-4,5-dihydro-1H-pyrrol-2-yl)pyridin-2-ol; N-Methylmyosmine

Name of this pathway: Nicotinate and nicotinamide metabolism - Leclercia sp. W6
KEGG pathway ley00760
Class: Metabolism > Metabolism of cofactors and vitamins

Modules complete in this genome
* NAD biosynthesis, aspartate => quinolinate => NAD (M00115)

Related pathways
* Citrate cycle (TCA cycle); Alanine, aspartate and glutamate metabolism; Tryptophan metabolism; Pyruvate metabolism; C5-Branched dibasic acid metabolism
